Glycerophospholipid metabolism - Brucella abortus NCTC 10505
KEGG pathway babc00564
Organism: Brucella abortus NCTC 10505 (Prokaryotes > Bacteria > Alphaproteobacteria > Brucella)
Genes are placed on KEGG's reference pathway by orthology. The organism may not use every step.
Class: Metabolism > Lipid metabolism

[Phosphatidylcholine (PC) biosynthesis, PE => PC (module M00091, complete in this genome)]
(1) Phosphatidylethanolamine => Phosphatidyl-N-methylethanolamine. S-Adenosyl-L-methionine + Phosphatidylethanolamine <=> S-Adenosyl-L-homocysteine + Phosphatidyl-N-methylethanolamine (R02056, EC 2.1.1.17). Catalysed by phosphatidylethanolamine/phosphatidyl-N-methylethanolamine N-methyltransferase: DO78_1964.
(2) Phosphatidyl-N-methylethanolamine => Phosphatidyl-N-dimethylethanolamine. S-Adenosyl-L-methionine + Phosphatidyl-N-methylethanolamine <=> S-Adenosyl-L-homocysteine + Phosphatidyl-N-dimethylethanolamine (R03424, EC 2.1.1.71). Catalysed by phosphatidylethanolamine/phosphatidyl-N-methylethanolamine N-methyltransferase: DO78_1964.
(3) Phosphatidyl-N-dimethylethanolamine => Phosphatidylcholine. S-Adenosyl-L-methionine + Phosphatidyl-N-dimethylethanolamine <=> S-Adenosyl-L-homocysteine + Phosphatidylcholine (R01320, EC 2.1.1.71). Catalysed by phosphatidylethanolamine/phosphatidyl-N-methylethanolamine N-methyltransferase: DO78_1964.

[Phosphatidylethanolamine (PE) biosynthesis, PA => PS => PE (module M00093, complete in this genome)]
(1) Phosphatidate => CDP-diacylglycerol. CTP + Phosphatidate <=> Diphosphate + CDP-diacylglycerol (R01799, EC 2.7.7.41). Catalysed by phosphatidate cytidylyltransferase: DO78_1065.
(2) CDP-diacylglycerol => Phosphatidylserine. CDP-diacylglycerol + L-Serine <=> CMP + Phosphatidylserine (R01800, EC 2.7.8.8). Catalysed by CDP-diacylglycerol---serine O-phosphatidyltransferase: pssA (DO78_386).
(3) Phosphatidylserine => Phosphatidylethanolamine. Phosphatidylserine <=> Phosphatidylethanolamine + CO2 (R02055, EC 4.1.1.65). Catalysed by phosphatidylserine decarboxylase: DO78_385.

[Further reactions]
  1,2-Diacyl-sn-glycerol => Phosphatidate. ATP + 1,2-Diacyl-sn-glycerol <=> ADP + Phosphatidate (R02240, EC 2.7.1.107). Catalysed by diacylglycerol kinase (ATP): DO78_924.
  sn-Glycerol 3-phosphate <=> Glycerone phosphate. sn-Glycerol 3-phosphate + NAD+ <=> Glycerone phosphate + NADH + H+ (R00842, EC 1.1.1.94). Catalysed by glycerol-3-phosphate dehydrogenase (NAD(P)+): DO78_1737.
  1-Acyl-sn-glycerol 3-phosphate => Phosphatidate. Phosphatidate + CoA <=> 1-Acyl-sn-glycerol 3-phosphate + Acyl-CoA (R02241, EC 2.3.1.51). Catalysed by 1-acyl-sn-glycerol-3-phosphate acyltransferase: DO78_1834.
  sn-Glycerol 3-phosphate <=> Glycerone phosphate. sn-Glycerol 3-phosphate + NADP+ <=> Glycerone phosphate + NADPH + H+ (R00844, EC 1.1.1.94). Catalysed by glycerol-3-phosphate dehydrogenase (NAD(P)+): DO78_1737.
  sn-Glycerol 3-phosphate <=> Glycerone phosphate. sn-Glycerol 3-phosphate + FAD <=> Glycerone phosphate + FADH2 (R00848, EC 1.1.5.3). Catalysed by glycerol-3-phosphate dehydrogenase: DO78_126.
  sn-Glycerol 3-phosphate => 1-Acyl-sn-glycerol 3-phosphate. Acyl phosphate + sn-Glycerol 3-phosphate <=> 1-Acyl-sn-glycerol 3-phosphate + Orthophosphate (R12241, EC 2.3.1.275). Catalysed by acyl phosphate:glycerol-3-phosphate acyltransferase: plsY (DO78_2445).
  CDP-diacylglycerol => Phosphatidylglycerophosphate. CDP-diacylglycerol + sn-Glycerol 3-phosphate <=> CMP + Phosphatidylglycerophosphate (R01801, EC 2.7.8.5). Catalysed by CDP-diacylglycerol---glycerol-3-phosphate 3-phosphatidyltransferase: pgsA (DO78_622).
  Phosphatidylglycerol => Cardiolipin. 2 Phosphatidylglycerol <=> Cardiolipin + Glycerol (R07390, EC 2.7.8.-). Catalysed by cardiolipin synthase A/B: cls (DO78_2879).
  CDP-diacylglycerol => Phosphatidylcholine. CDP-diacylglycerol + Choline <=> CMP + Phosphatidylcholine (R05794, EC 2.7.8.24). Catalysed by phosphatidylcholine synthase: pcs (DO78_2416).

[Other genes on the map]
  DO78_3072: alpha/beta hydrolase fold family protein [K01048; EC 3.1.1.5]

[Modules complete in this genome]
  Phosphatidylcholine (PC) biosynthesis, PE => PC (M00091)
  Phosphatidylethanolamine (PE) biosynthesis, PA => PS => PE (M00093)
